One subsystem of Core_model_1_0_0_alpha (Subasree514/Flux_Simulations), a genome-scale metabolic model of an organism or community that the file does not name: 10 reactions.

reaction | equation | compartment | EC | gene rule | PMID
ATPPHOSPHORIBOSYLTRANS-RXN:NIL | PRPP + ATP -> PPi + PHOSPHORIBOSYL-ATP | plastid | 2.4.2.17 | - | -
HISTPRATPHYD-RXN:Phosphoribosyl-ATP pyrophosphatase | H2O + PHOSPHORIBOSYL-ATP -> PPi + H+ + PHOSPHORIBOSYL-AMP | plastid | 3.6.1.31 | - | -
HISTCYCLOHYD-RXN:Phosphoribosyl-AMP cyclohydrolase | PHOSPHORIBOSYL-AMP + H2O -> PHOSPHORIBOSYL-FORMIMINO-AICAR-P | plastid | 3.5.4.19 | - | -
PRIBFAICARPISOM-RXN:N-(5'-phospho-D-ribosylformimino)-5-amino-1-(5''-phosphoribosyl)-4- imidazole carboxamide isomerase | PHOSPHORIBOSYL-FORMIMINO-AICAR-P -> PHOSPHORIBULOSYL-FORMIMINO-AICAR-P | plastid | 5.3.1.16 | - | -
GLUTAMIDOTRANS-RXN:NIL | PHOSPHORIBULOSYL-FORMIMINO-AICAR-P + L-Glutamine -> H+ + AICAR + D-ERYTHRO-IMIDAZOLE-GLYCEROL-P + L-Glutamate | plastid | 2.4.2.- | - | -
IMIDPHOSDEHYD-RXN:Imidazoleglycerol-phosphate dehydratase | D-ERYTHRO-IMIDAZOLE-GLYCEROL-P -> IMIDAZOLE-ACETOL-P + H2O | plastid | 4.2.1.19 | - | -
HISTAMINOTRANS-RXN:Histidinol-phosphate aminotransferase | L-Glutamate + IMIDAZOLE-ACETOL-P -> 2-KETOGLUTARATE + L-HISTIDINOL-P | plastid | 2.6.1.9 | - | -
HISTIDPHOS-RXN:Histidinol-phosphatase | L-HISTIDINOL-P + H2O -> L-Histidinol + Pi | plastid | 3.1.3.15 | - | -
HISTOLDEHYD-RXN:Histidinol dehydrogenase | NAD + L-Histidinol -> H+ + L-Histidinal + NADH | plastid | 1.1.1.23 | - | -
HISTALDEHYD-RXN:Histidinol dehydrogenase | H2O + L-Histidinal + NAD -> 2 H+ + NADH + L-Histidine | plastid | 1.1.1.23 | - | -

Subsystem: histidinebiosynthesis